Path2Models BMID000000141662: Biosynthesis of siderophore group nonribosomal peptides
Organism: Lactococcus lactis subsp. lactis (strain KF147)
1 reaction and 1 gene.
The model assigns no subsystems; reactions are grouped by the KEGG pathway of their KEGG reaction, so a group may be only a fragment of its pathway. Arrows are two-way because the pipeline did not curate directions.

reaction | equation | compartment | EC | gene rule | PMID
chorismate hydroxymutase | chorismate(2-) ⇌ isochorismate(2-) | intracellular | 5.4.4.2, 5.4.99.6 | LLKF_0752 | -